Pathway: Metabolic pathways - Methanosarcina siciliae C2J (part 2 of 5)
KEGG pathway msj01100
Organism: Methanosarcina siciliae C2J (Prokaryotes > Archaea > Methanobacteriota > Methanosarcina)
The steps and any description are KEGG's general ones. This genome's genes are matched to them by orthology.

Methanofuran biosynthesis (module M00935, complete in this genome)
6) [5-(Aminomethyl)furan-3-yl]methyl diphosphate + gamma-Glutamyltyramine <=> (4-{4-[2-(gamma-L-Glutamylamino)ethyl]phenoxymethyl}furan-2-yl)methanamine. [5-(Aminomethyl)furan-3-yl]methyl diphosphate + gamma-Glutamyltyramine <=> (4-{4-[2-(gamma-L-Glutamylamino)ethyl]phenoxymethyl}furan-2-yl)methanamine + Diphosphate (R11040, EC 2.5.1.131). Catalysed by (4-(4-[2-(gamma-L-glutamylamino)ethyl]phenoxymethyl)furan-2-yl)methanamine synthase: MSSAC_1476.

Ornithine biosynthesis, glutamate => ornithine (module M00028, complete in this genome)
1) L-Glutamate <=> N-Acetyl-L-glutamate. Acetyl-CoA + L-Glutamate <=> CoA + N-Acetyl-L-glutamate (R00259, EC 2.3.1.1). Catalysed by amino-acid N-acetyltransferase: MSSAC_0225, MSSAC_4033; glutamate N-acetyltransferase / amino-acid N-acetyltransferase: MSSAC_3158.
2) N-Acetyl-L-glutamate <=> N-Acetyl-L-glutamate 5-phosphate. ATP + N-Acetyl-L-glutamate <=> ADP + N-Acetyl-L-glutamate 5-phosphate (R02649, EC 2.7.2.8). Catalysed by acetylglutamate kinase: MSSAC_4284.
3) N-Acetyl-L-glutamate 5-phosphate <=> N-Acetyl-L-glutamate 5-semialdehyde. N-Acetyl-L-glutamate 5-semialdehyde + Orthophosphate + NADP+ <=> N-Acetyl-L-glutamate 5-phosphate + NADPH + H+ (R03443, EC 1.2.1.38). Catalysed by N-acetyl-gamma-glutamyl-phosphate reductase: MSSAC_3160.
4) N-Acetyl-L-glutamate 5-semialdehyde <=> N-Acetylornithine. N-Acetylornithine + 2-Oxoglutarate <=> N-Acetyl-L-glutamate 5-semialdehyde + L-Glutamate (R02283, EC 2.6.1.11). Catalysed by acetylornithine/N-succinyldiaminopimelate aminotransferase: MSSAC_0097, MSSAC_4391.
5) N-Acetylornithine <=> L-Ornithine. N-Acetylornithine + L-Glutamate <=> L-Ornithine + N-Acetyl-L-glutamate (R02282, EC 2.3.1.35). Catalysed by glutamate N-acetyltransferase / amino-acid N-acetyltransferase: MSSAC_3158.

Pyrimidine ribonucleotide biosynthesis, UMP => UDP/UTP,CDP/CTP (module M00052, complete in this genome)
1) UMP <=> UDP. ATP + UMP <=> ADP + UDP (R00158, EC 2.7.4.22). Catalysed by uridylate kinase: MSSAC_0362.
2) UDP <=> UTP. ATP + UDP <=> ADP + UTP (R00156, EC 2.7.4.6). Catalysed by nucleoside-diphosphate kinase: MSSAC_2086.
3) UTP <=> CTP. ATP + UTP + Ammonia <=> ADP + Orthophosphate + CTP (R00571, EC 6.3.4.2). Catalysed by CTP synthase: MSSAC_1640. Alternatively: ATP + UTP + L-Glutamine + H2O <=> ADP + Orthophosphate + CTP + L-Glutamate (R00573, EC 6.3.4.2). Catalysed by CTP synthase: MSSAC_1640.
4) CTP <=> CDP. ATP + CDP <=> ADP + CTP (R00570, EC 2.7.4.6). Catalysed by nucleoside-diphosphate kinase: MSSAC_2086.

Citrate cycle, first carbon oxidation, oxaloacetate => 2-oxoglutarate (module M00010, complete in this genome)
1) Oxaloacetate + Acetyl-CoA <=> Citrate. Citrate + CoA <=> Acetyl-CoA + H2O + Oxaloacetate (R00351, EC 2.3.3.1, 2.3.3.3). Catalysed by citrate synthase: MSSAC_0233; citrate (Re)-synthase: MSSAC_3820.
2) Citrate <=> Isocitrate. Citrate <=> cis-Aconitate + H2O (R01325, EC 4.2.1.3). Catalysed by aconitate hydratase: MSSAC_0234. Then: Isocitrate <=> cis-Aconitate + H2O (R01900, EC 4.2.1.3). Catalysed by aconitate hydratase: MSSAC_0234. Alternatively: Citrate <=> Isocitrate (R01324, EC 4.2.1.3). Catalysed by aconitate hydratase: MSSAC_0234.
3) Isocitrate <=> 2-Oxoglutarate. Isocitrate + NAD+ <=> 2-Oxoglutarate + CO2 + NADH + H+ (R00709, EC 1.1.1.41). Catalysed by isocitrate dehydrogenase (NAD+): MSSAC_3819.

Molybdenum cofactor biosynthesis, GTP => molybdenum cofactor (module M00880, complete in this genome)
1) GTP <=> (8S)-3',8-Cyclo-7,8-dihydroguanosine 5'-triphosphate. GTP + S-Adenosyl-L-methionine + Reduced acceptor <=> (8S)-3',8-Cyclo-7,8-dihydroguanosine 5'-triphosphate + 5'-Deoxyadenosine + L-Methionine + Acceptor (R09394, EC 4.1.99.22). Catalysed by GTP 3',8-cyclase: MSSAC_0083.
2) (8S)-3',8-Cyclo-7,8-dihydroguanosine 5'-triphosphate <=> Precursor Z. (8S)-3',8-Cyclo-7,8-dihydroguanosine 5'-triphosphate + H2O <=> Precursor Z + Diphosphate (R11372, EC 4.6.1.17). Catalysed by cyclic pyranopterin monophosphate synthase: MSSAC_1262.
3) Precursor Z <=> Molybdopterin. Precursor Z + 2 Thiocarboxy-[sulfur-carrier protein] <=> Molybdopterin + 2 Sulfur-carrier protein (R09395, EC 2.8.1.12). Catalysed by molybdopterin synthase catalytic subunit: MSSAC_2189.
4) Molybdopterin <=> Adenylated molybdopterin. ATP + Molybdopterin <=> Diphosphate + Adenylated molybdopterin (R09726, EC 2.7.7.75). Catalysed by molybdopterin adenylyltransferase: MSSAC_0165.
5) Adenylated molybdopterin <=> Molybdoenzyme molybdenum cofactor. Adenylated molybdopterin + Molybdate <=> Molybdoenzyme molybdenum cofactor + AMP + H2O (R09735, EC 2.10.1.1). Catalysed by molybdopterin molybdotransferase: MSSAC_3969, MSSAC_4043.

Thiamine biosynthesis, archaea, AIR (+ NAD+) => TMP/TPP (module M00896, complete in this genome)
1) Glycine + NAD+ <=> ADP-5-ethyl-4-methylthiazole-2-carboxylate. NAD+ + Glycine + Hydrogen sulfide <=> Nicotinamide + ADP-5-ethyl-4-methylthiazole-2-carboxylate + 3 H2O (R12026, EC 2.4.2.59). Catalysed by sulfide-dependent adenosine diphosphate thiazole synthase: MSSAC_2840.
2) ADP-5-ethyl-4-methylthiazole-2-carboxylate <=> 2-(2-Carboxy-4-methylthiazol-5-yl)ethyl phosphate. Reaction R10711. No gene is listed for this step.
3) New starting compound: Aminoimidazole ribotide <=> 4-Amino-2-methyl-5-(phosphooxymethyl)pyrimidine. Aminoimidazole ribotide + S-Adenosyl-L-methionine <=> 4-Amino-2-methyl-5-(phosphooxymethyl)pyrimidine + 5'-Deoxyadenosine + L-Methionine + Formate + CO (R03472, EC 4.1.99.17). Catalysed by phosphomethylpyrimidine synthase: MSSAC_0243, MSSAC_2635, MSSAC_4024.
4) 4-Amino-2-methyl-5-(phosphooxymethyl)pyrimidine <=> 4-Amino-5-hydroxymethyl-2-methylpyrimidine diphosphate. ATP + 4-Amino-2-methyl-5-(phosphooxymethyl)pyrimidine <=> ADP + 4-Amino-5-hydroxymethyl-2-methylpyrimidine diphosphate (R04509, EC 2.7.4.7). Catalysed by hydroxymethylpyrimidine kinase / phosphomethylpyrimidine kinase / thiamine-phosphate diphosphorylase: MSSAC_3239.
5) 4-Amino-5-hydroxymethyl-2-methylpyrimidine diphosphate + 2-(2-Carboxy-4-methylthiazol-5-yl)ethyl phosphate <=> Thiamin monophosphate. 4-Amino-5-hydroxymethyl-2-methylpyrimidine diphosphate + 2-(2-Carboxy-4-methylthiazol-5-yl)ethyl phosphate <=> Thiamin monophosphate + Diphosphate + CO2 (R10712, EC 2.5.1.3). Catalysed by thiamine-phosphate pyrophosphorylase: MSSAC_1529; hydroxymethylpyrimidine kinase / phosphomethylpyrimidine kinase / thiamine-phosphate diphosphorylase: MSSAC_3239.
6) Thiamin monophosphate <=> Thiamin diphosphate. ATP + Thiamin monophosphate <=> ADP + Thiamin diphosphate (R00617, EC 2.7.4.16). Catalysed by thiamine-monophosphate kinase: MSSAC_4377.

GDP-D-Rha4N biosynthesis, Fru-6P => GDP-D-Rha4N (module M01006, complete in this genome)
1) D-Fructose 6-phosphate <=> D-Mannose 6-phosphate. D-Mannose 6-phosphate <=> D-Fructose 6-phosphate (R00772, EC 5.3.1.8). Catalysed by mannose-1-phosphate guanylyltransferase / mannose-6-phosphate isomerase: MSSAC_3572, MSSAC_4172.
2) D-Mannose 6-phosphate <=> D-Mannose 1-phosphate (R01818, EC 5.4.2.8). Catalysed by phosphomannomutase / phosphoglucomutase: MSSAC_0227, MSSAC_1780.
3) D-Mannose 1-phosphate <=> GDP-mannose. GTP + D-Mannose 1-phosphate <=> Diphosphate + GDP-mannose (R00885, EC 2.7.7.13). Catalysed by mannose-1-phosphate guanylyltransferase: MSSAC_2923; mannose-1-phosphate guanylyltransferase / mannose-6-phosphate isomerase: MSSAC_3572, MSSAC_4172.
4) GDP-mannose <=> GDP-4-dehydro-6-deoxy-D-mannose. GDP-mannose <=> GDP-4-dehydro-6-deoxy-D-mannose + H2O (R00888, EC 4.2.1.47). Catalysed by GDPmannose 4,6-dehydratase: MSSAC_4173, MSSAC_4174.
5) GDP-4-dehydro-6-deoxy-D-mannose <=> GDP-4-amino-4,6-dideoxy-alpha-D-mannose. GDP-4-amino-4,6-dideoxy-alpha-D-mannose + 2-Oxoglutarate <=> GDP-4-dehydro-6-deoxy-D-mannose + L-Glutamate (R10460, EC 2.6.1.102). Catalysed by perosamine synthetase: MSSAC_0542, MSSAC_4180.

GABA (gamma-Aminobutyrate) shunt (module M00027, complete in this genome)
1) L-Glutamate <=> 4-Aminobutanoate. L-Glutamate <=> 4-Aminobutanoate + CO2 (R00261, EC 4.1.1.15). Catalysed by glutamate decarboxylase: MSSAC_2218.
2) 4-Aminobutanoate <=> Succinate semialdehyde. 4-Aminobutanoate + 2-Oxoglutarate <=> Succinate semialdehyde + L-Glutamate (R01648, EC 2.6.1.19). Catalysed by 4-aminobutyrate aminotransferase: MSSAC_2850.
3) Succinate semialdehyde <=> Succinate. Succinate semialdehyde + NAD+ + H2O <=> Succinate + NADH + H+ (R00713, EC 1.2.1.16). Catalysed by succinate-semialdehyde dehydrogenase / glutarate-semialdehyde dehydrogenase: MSSAC_3037. Alternatively: Succinate semialdehyde + NADP+ + H2O <=> Succinate + NADPH + H+ (R00714, EC 1.2.1.16, 1.2.1.79). Catalysed by succinate-semialdehyde dehydrogenase / glutarate-semialdehyde dehydrogenase: MSSAC_3037.

Adenine ribonucleotide biosynthesis, IMP => ADP,ATP (module M00049, complete in this genome)
1) IMP <=> N6-(1,2-Dicarboxyethyl)-AMP. GTP + IMP + L-Aspartate <=> GDP + Orthophosphate + N6-(1,2-Dicarboxyethyl)-AMP (R01135, EC 6.3.4.4). Catalysed by adenylosuccinate synthase: MSSAC_3945.
2) N6-(1,2-Dicarboxyethyl)-AMP <=> AMP. N6-(1,2-Dicarboxyethyl)-AMP <=> Fumarate + AMP (R01083, EC 4.3.2.2). Catalysed by adenylosuccinate lyase: MSSAC_3707.
3) AMP <=> ADP. ATP + AMP <=> 2 ADP (R00127, EC 2.7.4.3). Catalysed by adenylate kinase: MSSAC_3399; adenylate kinase: MSSAC_3540.
4) ADP <=> ATP. ATP + NDP <=> ADP + Nucleoside triphosphate (R00331, EC 2.7.4.6). Catalysed by nucleoside-diphosphate kinase: MSSAC_2086.

Isoleucine biosynthesis, pyruvate => 2-oxobutanoate (module M00535, complete in this genome)
1) Pyruvate <=> (R)-2-Methylmalate. Acetyl-CoA + Pyruvate + H2O <=> (R)-2-Methylmalate + CoA (R07399, EC 2.3.3.21). Catalysed by (R)-citramalate synthase: MSSAC_3584.
2) (R)-2-Methylmalate <=> 2-Methylmaleate. (R)-2-Methylmalate <=> 2-Methylmaleate + H2O (R03896, EC 4.2.1.35). Catalysed by 3-isopropylmalate/(R)-2-methylmalate dehydratase large subunit: MSSAC_1396; 3-isopropylmalate/(R)-2-methylmalate dehydratase small subunit: MSSAC_0176.
3) 2-Methylmaleate <=> D-erythro-3-Methylmalate. 2-Methylmaleate + H2O <=> D-erythro-3-Methylmalate (R03898, EC 4.2.1.35). Catalysed by 3-isopropylmalate/(R)-2-methylmalate dehydratase large subunit: MSSAC_1396; 3-isopropylmalate/(R)-2-methylmalate dehydratase small subunit: MSSAC_0176.
4) D-erythro-3-Methylmalate <=> 2-Oxobutanoate. 2-Oxobutanoate + CO2 + NADH + H+ <=> D-erythro-3-Methylmalate + NAD+ (R00994, EC 1.1.1.85). Catalysed by 3-isopropylmalate dehydrogenase: MSSAC_0175.

Leucine biosynthesis, 2-oxoisovalerate => 2-oxoisocaproate (module M00432, complete in this genome)
1) 3-Methyl-2-oxobutanoic acid + Acetyl-CoA <=> alpha-Isopropylmalate. alpha-Isopropylmalate + CoA <=> Acetyl-CoA + 3-Methyl-2-oxobutanoic acid + H2O (R01213, EC 2.3.3.13). Catalysed by 2-isopropylmalate synthase: MSSAC_0043.
2) alpha-Isopropylmalate => (2R,3S)-3-Isopropylmalate. alpha-Isopropylmalate <=> 2-Isopropylmaleate + H2O (R03968, EC 4.2.1.33). Catalysed by 3-isopropylmalate/(R)-2-methylmalate dehydratase large subunit: MSSAC_1396; 3-isopropylmalate/(R)-2-methylmalate dehydratase small subunit: MSSAC_0176. Then: (2R,3S)-3-Isopropylmalate <=> 2-Isopropylmaleate + H2O (R04001, EC 4.2.1.33). Catalysed by 3-isopropylmalate/(R)-2-methylmalate dehydratase large subunit: MSSAC_1396; 3-isopropylmalate/(R)-2-methylmalate dehydratase small subunit: MSSAC_0176.
3) (2R,3S)-3-Isopropylmalate <=> 4-Methyl-2-oxopentanoate. (2R,3S)-3-Isopropylmalate + NAD+ <=> (2S)-2-Isopropyl-3-oxosuccinate + NADH + H+ (R04426, EC 1.1.1.85). Catalysed by 3-isopropylmalate dehydrogenase: MSSAC_0175. Then: 4-Methyl-2-oxopentanoate + CO2 <=> (2S)-2-Isopropyl-3-oxosuccinate (R01652). Non-enzymatic.

dTDP-L-Rha biosynthesis, Glc-1P => dTDP-L-Rha (module M00793, complete in this genome)
1) D-Glucose 1-phosphate <=> dTDP-glucose. dTTP + D-Glucose 1-phosphate <=> Diphosphate + dTDP-glucose (R02328, EC 2.7.7.24). Catalysed by glucose-1-phosphate thymidylyltransferase: MSSAC_3283, MSSAC_3326; UDP-N-acetylglucosamine diphosphorylase / glucose-1-phosphate thymidylyltransferase / UDP-N-acetylgalactosamine diphosphorylase / glucosamine-1-phosphate N-acetyltransferase / galactosamine-1-phosphate N-acetyltransferase: MSSAC_3286.
2) dTDP-glucose <=> dTDP-4-oxo-6-deoxy-D-glucose. dTDP-glucose <=> dTDP-4-oxo-6-deoxy-D-glucose + H2O (R06513, EC 4.2.1.46). Catalysed by dTDP-glucose 4,6-dehydratase: MSSAC_3328, MSSAC_3570.
3) dTDP-4-oxo-6-deoxy-D-glucose <=> dTDP-4-dehydro-beta-L-rhamnose (R06514, EC 5.1.3.13). Catalysed by dTDP-4-dehydrorhamnose 3,5-epimerase: MSSAC_2290, MSSAC_3571, MSSAC_4179.
4) dTDP-4-dehydro-beta-L-rhamnose <=> dTDP-L-rhamnose. dTDP-L-rhamnose + NADP+ <=> dTDP-4-dehydro-beta-L-rhamnose + NADPH + H+ (R02777, EC 1.1.1.133). Catalysed by dTDP-4-dehydrorhamnose reductase: MSSAC_3327.

Coenzyme F430 biosynthesis, sirohydrochlorin => coenzyme F430 (module M00836, complete in this genome)
1) Sirohydrochlorin <=> Nickel-sirohydrochlorin. Sirohydrochlorin + Nickel(2+) <=> Nickel-sirohydrochlorin + 2 H+ (R11626, EC 4.99.1.11). Catalysed by sirohydrochlorin cobalto/nickelchelatase: MSSAC_1168, MSSAC_1225.
2) Nickel-sirohydrochlorin <=> Nickel-sirohydrochlorin a,c-diamide. Nickel-sirohydrochlorin + 2 ATP + 2 L-Glutamine + 2 H2O <=> Nickel-sirohydrochlorin a,c-diamide + 2 ADP + 2 L-Glutamate + 2 Orthophosphate (R11627, EC 6.3.5.12). Catalysed by Ni-sirohydrochlorin a,c-diamide synthase: MSSAC_1229.
3) Nickel-sirohydrochlorin a,c-diamide <=> 15,17(3)-Seco-F430-17(3)-acid. ATP + Nickel-sirohydrochlorin a,c-diamide + 3 Reduced acceptor + H2O <=> ADP + Orthophosphate + 15,17(3)-Seco-F430-17(3)-acid + 3 Acceptor (R11628, EC 6.3.3.7). Catalysed by Ni-sirohydrochlorin a,c-diamide reductive cyclase subunit CfbC: MSSAC_1228; Ni-sirohydrochlorin a,c-diamide reductive cyclase subunit CfbD: MSSAC_1227.
4) 15,17(3)-Seco-F430-17(3)-acid <=> Coenzyme F430. 15,17(3)-Seco-F430-17(3)-acid + ATP <=> Coenzyme F430 + ADP + Orthophosphate (R11629, EC 6.4.1.9). Catalysed by coenzyme F430 synthetase: MSSAC_1226.

UDP-GlcNAc biosynthesis, prokaryotes, Fru-6P => UDP-GlcNAc (module M00909, complete in this genome)
1) D-Fructose 6-phosphate <=> D-Glucosamine 6-phosphate. L-Glutamine + D-Fructose 6-phosphate <=> L-Glutamate + D-Glucosamine 6-phosphate (R00768, EC 2.6.1.16). Catalysed by glutamine---fructose-6-phosphate transaminase (isomerizing): MSSAC_3284.
2) D-Glucosamine 6-phosphate <=> alpha-D-Glucosamine 1-phosphate. alpha-D-Glucosamine 1-phosphate <=> D-Glucosamine 6-phosphate (R02060, EC 5.4.2.10). Catalysed by phosphoglucosamine mutase: MSSAC_3285.
3) alpha-D-Glucosamine 1-phosphate <=> N-Acetyl-alpha-D-glucosamine 1-phosphate. Acetyl-CoA + alpha-D-Glucosamine 1-phosphate <=> CoA + N-Acetyl-alpha-D-glucosamine 1-phosphate (R05332, EC 2.3.1.157). Catalysed by UDP-N-acetylglucosamine diphosphorylase / glucose-1-phosphate thymidylyltransferase / UDP-N-acetylgalactosamine diphosphorylase / glucosamine-1-phosphate N-acetyltransferase / galactosamine-1-phosphate N-acetyltransferase: MSSAC_3286.
4) N-Acetyl-alpha-D-glucosamine 1-phosphate <=> UDP-N-acetyl-alpha-D-glucosamine. UTP + N-Acetyl-alpha-D-glucosamine 1-phosphate <=> Diphosphate + UDP-N-acetyl-alpha-D-glucosamine (R00416, EC 2.7.7.23). Catalysed by UDP-N-acetylglucosamine diphosphorylase / glucose-1-phosphate thymidylyltransferase / UDP-N-acetylgalactosamine diphosphorylase / glucosamine-1-phosphate N-acetyltransferase / galactosamine-1-phosphate N-acetyltransferase: MSSAC_3286.

Thiamine salvage pathway, HMP/HET => TMP (module M00899, complete in this genome)
1) 5-(2-Hydroxyethyl)-4-methylthiazole <=> 4-Methyl-5-(2-phosphooxyethyl)thiazole. ATP + 5-(2-Hydroxyethyl)-4-methylthiazole <=> ADP + 4-Methyl-5-(2-phosphooxyethyl)thiazole (R04448, EC 2.7.1.50). Catalysed by hydroxyethylthiazole kinase: MSSAC_1530.
2) New starting compound: 4-Amino-5-hydroxymethyl-2-methylpyrimidine <=> 4-Amino-2-methyl-5-(phosphooxymethyl)pyrimidine. ATP + 4-Amino-5-hydroxymethyl-2-methylpyrimidine <=> ADP + 4-Amino-2-methyl-5-(phosphooxymethyl)pyrimidine (R03471, EC 2.7.1.49). Catalysed by hydroxymethylpyrimidine kinase / phosphomethylpyrimidine kinase / thiamine-phosphate diphosphorylase: MSSAC_3239.
3) 4-Amino-2-methyl-5-(phosphooxymethyl)pyrimidine <=> 4-Amino-5-hydroxymethyl-2-methylpyrimidine diphosphate. Reaction R04509 (MSSAC_3239), as in step 4 of module M00896.
4) 4-Amino-5-hydroxymethyl-2-methylpyrimidine diphosphate + 4-Methyl-5-(2-phosphooxyethyl)thiazole <=> Thiamin monophosphate. 4-Amino-5-hydroxymethyl-2-methylpyrimidine diphosphate + 4-Methyl-5-(2-phosphooxyethyl)thiazole <=> Diphosphate + Thiamin monophosphate (R03223, EC 2.5.1.3). Catalysed by thiamine-phosphate pyrophosphorylase: MSSAC_1529; hydroxymethylpyrimidine kinase / phosphomethylpyrimidine kinase / thiamine-phosphate diphosphorylase: MSSAC_3239.

Serine biosynthesis, glycerate-3P => serine (module M00020, complete in this genome)
1) 3-Phospho-D-glycerate <=> 3-Phosphonooxypyruvate. 3-Phospho-D-glycerate + NAD+ <=> 3-Phosphonooxypyruvate + NADH + H+ (R01513, EC 1.1.1.95). Catalysed by D-3-phosphoglycerate dehydrogenase / 2-oxoglutarate reductase: MSSAC_0523.
2) 3-Phosphonooxypyruvate <=> O-Phospho-L-serine. O-Phospho-L-serine + 2-Oxoglutarate <=> 3-Phosphonooxypyruvate + L-Glutamate (R04173, EC 2.6.1.52). Catalysed by phosphoserine aminotransferase: MSSAC_2516.
3) O-Phospho-L-serine <=> L-Serine. O-Phospho-L-serine + H2O <=> L-Serine + Orthophosphate (R00582, EC 3.1.3.3). Catalysed by phosphoserine phosphatase: MSSAC_4110.

C10-C20 isoprenoid biosynthesis, bacteria (module M00364, complete in this genome)
1) Dimethylallyl diphosphate + Isopentenyl diphosphate <=> Geranyl diphosphate. Dimethylallyl diphosphate + Isopentenyl diphosphate <=> Diphosphate + Geranyl diphosphate (R01658, EC 2.5.1.1). Catalysed by geranylgeranyl diphosphate synthase, type I: MSSAC_0535.
2) Geranyl diphosphate + Isopentenyl diphosphate <=> trans,trans-Farnesyl diphosphate. Geranyl diphosphate + Isopentenyl diphosphate <=> Diphosphate + trans,trans-Farnesyl diphosphate (R02003, EC 2.5.1.10). Catalysed by geranylgeranyl diphosphate synthase, type I: MSSAC_0535.
3) trans,trans-Farnesyl diphosphate + Isopentenyl diphosphate <=> Geranylgeranyl diphosphate. trans,trans-Farnesyl diphosphate + Isopentenyl diphosphate <=> Diphosphate + Geranylgeranyl diphosphate (R02061, EC 2.5.1.29). Catalysed by geranylgeranyl diphosphate synthase, type I: MSSAC_0535.

Proline biosynthesis, glutamate => proline (module M00015, complete in this genome)
1) L-Glutamate <=> L-Glutamyl 5-phosphate. ATP + L-Glutamate <=> ADP + L-Glutamyl 5-phosphate (R00239, EC 2.7.2.11). Catalysed by glutamate 5-kinase: MSSAC_2285, MSSAC_3958.
2) L-Glutamyl 5-phosphate <=> L-Glutamate 5-semialdehyde. L-Glutamate 5-semialdehyde + Orthophosphate + NADP+ <=> L-Glutamyl 5-phosphate + NADPH + H+ (R03313, EC 1.2.1.41). Catalysed by glutamate-5-semialdehyde dehydrogenase: MSSAC_3959.
3) L-Glutamate 5-semialdehyde <=> (S)-1-Pyrroline-5-carboxylate. L-Glutamate 5-semialdehyde <=> (S)-1-Pyrroline-5-carboxylate + H2O (R03314). Non-enzymatic.
4) (S)-1-Pyrroline-5-carboxylate <=> L-Proline. L-Proline + NADP+ <=> (S)-1-Pyrroline-5-carboxylate + NADPH + H+ (R01251, EC 1.5.1.2). Catalysed by pyrroline-5-carboxylate reductase: MSSAC_3957.

Acetyl-CoA pathway, CO2 => acetyl-CoA (module M00422, complete in this genome)
1) CO2 <=> CO. CO + H2O + 2 Oxidized ferredoxin <=> CO2 + 2 Reduced ferredoxin + 2 H+ (R07157, EC 1.2.7.4). Catalysed by anaerobic carbon-monoxide dehydrogenase, CODH/ACS complex subunit alpha: MSSAC_3454, MSSAC_3597, MSSAC_4086; anaerobic carbon-monoxide dehydrogenase, CODH/ACS complex subunit epsilon: MSSAC_3455, MSSAC_3598; anaerobic carbon-monoxide dehydrogenase iron sulfur subunit: MSSAC_1637; anaerobic carbon-monoxide dehydrogenase catalytic subunit: MSSAC_0985.
2) CO <=> Acetyl-CoA. Reaction R09096 (MSSAC_3456, MSSAC_3599, MSSAC_3459, MSSAC_3601, MSSAC_3460, MSSAC_3602, MSSAC_3603), as in step 3 of module M00357. Alternatively: Acetyl-CoA + Tetrahydrosarcinapterin <=> CoA + 5-Methyl-H4SPT + CO (R10219). Catalysed by acetyl-CoA decarbonylase/synthase, CODH/ACS complex subunit beta: MSSAC_3456, MSSAC_3599; acetyl-CoA decarbonylase/synthase, CODH/ACS complex subunit delta: MSSAC_3459, MSSAC_3601; acetyl-CoA decarbonylase/synthase, CODH/ACS complex subunit gamma: MSSAC_3460, MSSAC_3602, MSSAC_3603.

Pentose phosphate pathway, archaea, fructose-6P => ribose-5P (module M00580, complete in this genome)
1) D-Fructose 6-phosphate <=> D-arabino-Hex-3-ulose 6-phosphate. D-arabino-Hex-3-ulose 6-phosphate <=> D-Fructose 6-phosphate (R05339, EC 5.3.1.27). Catalysed by 6-phospho-3-hexuloisomerase: MSSAC_1390; 3-hexulose-6-phosphate synthase / 6-phospho-3-hexuloisomerase: MSSAC_4300.
2) D-arabino-Hex-3-ulose 6-phosphate <=> D-Ribulose 5-phosphate. D-Ribulose 5-phosphate + Formaldehyde <=> D-arabino-Hex-3-ulose 6-phosphate (R05338, EC 4.1.2.43). Catalysed by bifunctional enzyme Fae/Hps: MSSAC_0046; 3-hexulose-6-phosphate synthase / 6-phospho-3-hexuloisomerase: MSSAC_4300.
3) D-Ribulose 5-phosphate <=> D-Ribose 5-phosphate. D-Ribose 5-phosphate <=> D-Ribulose 5-phosphate (R01056, EC 5.3.1.6). Catalysed by ribose 5-phosphate isomerase A: MSSAC_1525.

Arginine biosynthesis, ornithine => arginine (module M00844, complete in this genome)
1) Carbamoyl phosphate + L-Ornithine <=> L-Citrulline. Carbamoyl phosphate + L-Ornithine <=> Orthophosphate + L-Citrulline (R01398, EC 2.1.3.3). Catalysed by ornithine carbamoyltransferase: MSSAC_1613.
2) L-Citrulline + L-Aspartate <=> N-(L-Arginino)succinate. ATP + L-Citrulline + L-Aspartate <=> AMP + Diphosphate + N-(L-Arginino)succinate (R01954, EC 6.3.4.5). Catalysed by argininosuccinate synthase: MSSAC_1866.
3) N-(L-Arginino)succinate <=> L-Arginine + Fumarate. N-(L-Arginino)succinate <=> Fumarate + L-Arginine (R01086, EC 4.3.2.1). Catalysed by argininosuccinate lyase: MSSAC_1899.

Heme biosynthesis, archaea, siroheme => heme (module M00847, complete in this genome)
1) Siroheme <=> 12,18-Didecarboxysiroheme. Siroheme <=> 12,18-Didecarboxysiroheme + 2 CO2 (R12000, EC 4.1.1.111). Catalysed by siroheme decarboxylase: MSSAC_0508, MSSAC_0509.
2) 12,18-Didecarboxysiroheme <=> Fe-coproporphyrin III (R12001). Catalysed by Fe-coproporphyrin III synthase: MSSAC_3003.
3) Fe-coproporphyrin III <=> Heme. Fe-coproporphyrin III + 2 S-Adenosyl-L-methionine <=> Heme + 2 CO2 + 2 5'-Deoxyadenosine + 2 L-Methionine (R12002, EC 1.3.98.6). Catalysed by AdoMet-dependent heme synthase: MSSAC_0507.

CMP-Leg5Ac7Ac biosynthesis, UDP-BacNAc4NAc => CMP-Leg5Ac7Ac (module M01011, complete in this genome)
1) UDP-N,N'-diacetylbacillosamine <=> 2,4-Diacetamido-2,4,6-trideoxy-D-mannopyranose. UDP-N,N'-diacetylbacillosamine + H2O <=> UDP + 2,4-Diacetamido-2,4,6-trideoxy-D-mannopyranose (R10187, EC 3.2.1.184). Catalysed by GDP/UDP-N,N'-diacetylbacillosamine 2-epimerase (hydrolysing): MSSAC_2016.
2) 2,4-Diacetamido-2,4,6-trideoxy-D-mannopyranose <=> N,N'-Diacetyllegionaminate. 2,4-Diacetamido-2,4,6-trideoxy-D-mannopyranose + Phosphoenolpyruvate + H2O <=> N,N'-Diacetyllegionaminate + Orthophosphate (R10304, EC 2.5.1.101). Catalysed by N,N'-diacetyllegionaminate synthase: MSSAC_2015.
3) N,N'-Diacetyllegionaminate <=> CMP-N,N'-diacetyllegionaminate. CTP + N,N'-Diacetyllegionaminate <=> CMP-N,N'-diacetyllegionaminate + Diphosphate (R10182, EC 2.7.7.82). Catalysed by CMP-N,N'-diacetyllegionaminic acid synthase: MSSAC_2014.

Cysteine biosynthesis, serine => cysteine (module M00021, complete in this genome)
1) L-Serine <=> O-Acetyl-L-serine. L-Serine + Acetyl-CoA <=> O-Acetyl-L-serine + CoA (R00586, EC 2.3.1.30). Catalysed by serine O-acetyltransferase: MSSAC_1528, MSSAC_2152, MSSAC_2441.
2) O-Acetyl-L-serine + Hydrogen sulfide <=> L-Cysteine. O-Acetyl-L-serine + Hydrogen sulfide <=> L-Cysteine + Acetate (R00897, EC 2.5.1.47). Catalysed by cysteine synthase: MSSAC_1527.

CAM (Crassulacean acid metabolism), dark (module M00168, complete in this genome)
1) Phosphoenolpyruvate + CO2 <=> Oxaloacetate. Orthophosphate + Oxaloacetate <=> H2O + Phosphoenolpyruvate + CO2 (R00345, EC 4.1.1.31). Catalysed by phosphoenolpyruvate carboxylase: MSSAC_3122.
2) Oxaloacetate <=> (S)-Malate. (S)-Malate + NAD+ <=> Oxaloacetate + NADH + H+ (R00342, EC 1.1.1.37). Catalysed by malate dehydrogenase: MSSAC_0757.

Cobalamin biosynthesis, anaerobic, uroporphyrinogen III => sirohydrochlorin => cobyrinate a,c-diamide (module M00924, partly present)
1) Uroporphyrinogen III <=> Precorrin 2. 2 S-Adenosyl-L-methionine + Uroporphyrinogen III <=> 2 S-Adenosyl-L-homocysteine + Precorrin 2 (R03194, EC 2.1.1.107). Catalysed by uroporphyrin-III C-methyltransferase: MSSAC_3005.
2) Precorrin 2 <=> Sirohydrochlorin. Precorrin 2 + NAD+ <=> Sirohydrochlorin + NADH + H+ (R03947, EC 1.3.1.76). Catalysed by precorrin-2 dehydrogenase: MSSAC_0510.
3) Sirohydrochlorin <=> Cobalt-sirohydrochlorin. Sirohydrochlorin + Cobalt ion <=> Cobalt-sirohydrochlorin + 2 H+ (R05807, EC 4.99.1.3). Catalysed by sirohydrochlorin cobalto/nickelchelatase: MSSAC_1168, MSSAC_1225.
4) Cobalt-sirohydrochlorin <=> Cobalt-factor III. Cobalt-sirohydrochlorin + S-Adenosyl-L-methionine <=> Cobalt-factor III + S-Adenosyl-L-homocysteine (R05808, EC 2.1.1.151). Catalysed by precorrin-2/cobalt-factor-2 C20-methyltransferase: MSSAC_3822.
5) Cobalt-factor III <=> Cobalt-precorrin 4. S-Adenosyl-L-methionine + Cobalt-factor III + Reduced acceptor <=> S-Adenosyl-L-homocysteine + Cobalt-precorrin 4 + Acceptor (R11580, EC 2.1.1.272). Catalysed by precorrin-3B C17-methyltransferase / cobalt-factor III methyltransferase: MSSAC_3826.
6) Cobalt-precorrin 4 <=> Cobalt-precorrin 5A. Cobalt-precorrin 4 + S-Adenosyl-L-methionine <=> Cobalt-precorrin 5A + S-Adenosyl-L-homocysteine (R05810, EC 2.1.1.271). Catalysed by precorrin-4/cobalt-precorrin-4 C11-methyltransferase: MSSAC_3823.
7) Cobalt-precorrin 5A <=> Cobalt-precorrin 5B. Cobalt-precorrin 5A + H2O <=> Cobalt-precorrin 5B + Acetaldehyde (R07772, EC 3.7.1.12). Catalysed by cobalt-precorrin 5A hydrolase: MSSAC_3824, MSSAC_3825.
8) Cobalt-precorrin 5B <=> Cobalt-precorrin 6. Cobalt-precorrin 5B + S-Adenosyl-L-methionine <=> Cobalt-precorrin 6 + S-Adenosyl-L-homocysteine (R07773, EC 2.1.1.195). Catalysed by cobalt-precorrin-5B (C1)-methyltransferase: MSSAC_0451.
9) Cobalt-precorrin 6 <=> Cobalt-dihydro-precorrin 6. Reaction R05812. No gene is listed for this step.
10) Cobalt-dihydro-precorrin 6 <=> Cobalt-precorrin 7. Cobalt-dihydro-precorrin 6 + S-Adenosyl-L-methionine <=> Cobalt-precorrin 7 + S-Adenosyl-L-homocysteine + CO2 (R07774, EC 2.1.1.196). Catalysed by cobalt-precorrin-6B (C15)-methyltransferase: MSSAC_3821.
11) Cobalt-precorrin 7 <=> Cobalt-precorrin 8. Cobalt-precorrin 7 + S-Adenosyl-L-methionine <=> Cobalt-precorrin 8 + S-Adenosyl-L-homocysteine (R07775, EC 2.1.1.289). Catalysed by cobalt-precorrin-7 (C5)-methyltransferase: MSSAC_0450.
12) Cobalt-precorrin 8 <=> Cobyrinate (R05814, EC 5.4.99.60). Catalysed by precorrin-8X/cobalt-precorrin-8 methylmutase: MSSAC_3827.
13) Cobyrinate <=> Cob(II)yrinate a,c diamide. Cobyrinate + 2 L-Glutamine + 2 ATP + 2 H2O <=> Cob(II)yrinate a,c diamide + 2 L-Glutamate + 2 ADP + 2 Orthophosphate (R05815, EC 6.3.5.11). Catalysed by cobyrinic acid a,c-diamide synthase: MSSAC_0084.

De novo purine biosynthesis, PRPP + glutamine => IMP (module M00048, partly present)
1) 5-Phospho-alpha-D-ribose 1-diphosphate + L-Glutamine <=> 5-Phosphoribosylamine. 5-Phosphoribosylamine + Diphosphate + L-Glutamate <=> L-Glutamine + 5-Phospho-alpha-D-ribose 1-diphosphate + H2O (R01072, EC 2.4.2.14). Catalysed by amidophosphoribosyltransferase: MSSAC_3243.
2) 5-Phosphoribosylamine <=> 5'-Phosphoribosylglycinamide. ATP + 5-Phosphoribosylamine + Glycine <=> ADP + Orthophosphate + 5'-Phosphoribosylglycinamide (R04144, EC 6.3.4.13). Catalysed by phosphoribosylamine---glycine ligase: MSSAC_1614.
3) 5'-Phosphoribosylglycinamide <=> 5'-Phosphoribosyl-N-formylglycinamide. 10-Formyltetrahydrofolate + 5'-Phosphoribosylglycinamide <=> Tetrahydrofolate + 5'-Phosphoribosyl-N-formylglycinamide (R04325, EC 2.1.2.2). Catalysed by phosphoribosylglycinamide formyltransferase 1: MSSAC_0307, MSSAC_3218.
4) 5'-Phosphoribosyl-N-formylglycinamide <=> 2-(Formamido)-N1-(5'-phosphoribosyl)acetamidine. ATP + 5'-Phosphoribosyl-N-formylglycinamide + L-Glutamine + H2O <=> ADP + Orthophosphate + 2-(Formamido)-N1-(5'-phosphoribosyl)acetamidine + L-Glutamate (R04463, EC 6.3.5.3). Catalysed by phosphoribosylformylglycinamidine synthase subunit PurS: MSSAC_2203; phosphoribosylformylglycinamidine synthase subunit PurQ / glutaminase: MSSAC_2204; phosphoribosylformylglycinamidine synthase subunit PurL: MSSAC_3790.
5) 2-(Formamido)-N1-(5'-phosphoribosyl)acetamidine <=> Aminoimidazole ribotide. ATP + 2-(Formamido)-N1-(5'-phosphoribosyl)acetamidine <=> ADP + Orthophosphate + Aminoimidazole ribotide (R04208, EC 6.3.3.1). Catalysed by phosphoribosylformylglycinamidine cyclo-ligase: MSSAC_0108.
6) Aminoimidazole ribotide <=> 5-Carboxyamino-1-(5-phospho-D-ribosyl)imidazole. Reaction R07404. No gene is listed for this step.
7) 5-Carboxyamino-1-(5-phospho-D-ribosyl)imidazole <=> 1-(5-Phospho-D-ribosyl)-5-amino-4-imidazolecarboxylate (R07405, EC 5.4.99.18). Catalysed by 5-(carboxyamino)imidazole ribonucleotide mutase: MSSAC_1383.
8) 1-(5-Phospho-D-ribosyl)-5-amino-4-imidazolecarboxylate <=> 1-(5'-Phosphoribosyl)-5-amino-4-(N-succinocarboxamide)-imidazole. ATP + 1-(5-Phospho-D-ribosyl)-5-amino-4-imidazolecarboxylate + L-Aspartate <=> ADP + Orthophosphate + 1-(5'-Phosphoribosyl)-5-amino-4-(N-succinocarboxamide)-imidazole (R04591, EC 6.3.2.6). Catalysed by phosphoribosylaminoimidazole-succinocarboxamide synthase: MSSAC_3795.
9) 1-(5'-Phosphoribosyl)-5-amino-4-(N-succinocarboxamide)-imidazole <=> 1-(5'-Phosphoribosyl)-5-amino-4-imidazolecarboxamide. 1-(5'-Phosphoribosyl)-5-amino-4-(N-succinocarboxamide)-imidazole <=> Fumarate + 1-(5'-Phosphoribosyl)-5-amino-4-imidazolecarboxamide (R04559, EC 4.3.2.2). Catalysed by adenylosuccinate lyase: MSSAC_3707.
